# Cardiolipin Biosynthesis CL(22:5(7Z,10Z,13Z,16Z,19Z)/20:2(11Z,14Z)/20:2(11Z,14Z)/14:0) (SMP0713809)

Organism: Rattus norvegicus
Category: Metabolite Pathway / Metabolic
Propagated by homology from S

## Summary
Cardiolipin (CL) is an important component of the inner mitochondrial membrane where it constitutes about 20% of the total lipid composition. It is essential for the optimal function of numerous enzymes that are involved in mitochondrial energy metabolism (Wikipedia). Cardiolipin biosynthesis occurs mainly in the mitochondria, but there also exists an alternative synthesis route for CDP-diacylglycerol that takes place in the endoplasmic reticulum. This second route may supplement this pathway. All membrane-localized enzymes are coloured dark green in the image. First, dihydroxyacetone phosphate (or glycerone phosphate) from glycolysis is used by the cytosolic enzyme glycerol-3-phosphate dehydrogenase [NAD(+)] to synthesize sn-glycerol 3-phosphate. Second, the mitochondrial outer membrane enzyme glycerol-3-phosphate acyltransferase esterifies an acyl-group to the sn-1 position of sn-glycerol 3-phosphate to form 1-acyl-sn-glycerol 3-phosphate (lysophosphatidic acid or LPA). Third, the enzyme 1-acyl-sn-glycerol-3-phosphate acyltransferase converts LPA into phosphatidic acid (PA or 1,2-diacyl-sn-glycerol 3-phosphate) by esterifying an acyl-group to the sn-2 position of the glycerol backbone. PA is then transferred to the inner mitochondrial membrane to continue cardiolipin synthesis. Fourth, magnesium-dependent phosphatidate cytidylyltransferase catalyzes the conversion of PA into CDP-diacylglycerol. Fifth, CDP-diacylglycerol--glycerol-3-phosphate 3-phosphatidyltransferase synthesizes phosphatidylglycerophosphate (PGP). Sixth, phosphatidylglycerophosphatase and protein-tyrosine phosphatase dephosphorylates PGP to form phosphatidylglycerol (PG). Last, cardiolipin synthase catalyzes the synthesis of cardiolipin by transferring a phosphatidyl group from a second CDP-diacylglycerol to PG. It requires a divalent metal cation cofactor.

## References
PMID 15057822, PMID 22673903, PMID 15489334, PMID 15632090